naphthalene degradation (anaerobic) in an organism or community that the file does not name
Subsystem of Generated from BioCyc Pathway/Genome Database (bernardnguyen/RetSynth), a genome-scale metabolic model of an organism or community that the file does not name. It holds 4 reactions and 5 genes.

- naphthalene + hydrogencarbonate -> 2-naphthoate + H2O in the CCO-CYTOSOL. RXN-14999 (EC 4.1.1.-), encoded by G-43832 and G-43831.
- 2-naphthoate + CoA + ATP -> 2-naphthoyl-CoA + diphosphate + AMP in the CCO-CYTOSOL. RXN-15000 (EC 6.2.1.-), encoded by G-43830.
- 2-naphthoyl-CoA + a reduced electron acceptor <-> 5,6-dihydro-2-naphthoyl-CoA + an oxidized electron acceptor in the CCO-CYTOSOL. 2-naphthoyl-coenzyme A reductase, encoded by G-17811.
- 5,6-dihydro-2-naphthoyl-CoA + a reduced electron acceptor -> 5,6,7,8-tetrahydro-2-naphthoyl-CoA + an oxidized electron acceptor in the CCO-CYTOSOL. RXN-16239, encoded by G-43833.